NeL2_transposed_filled_constrained (YahyaFarooqi/AntiGEM): Tyrosine, Tryptophan, and Phenylalanine Metabolism
Organism: Bacillus subtilis subsp. subtilis str. 168
12 reactions and 13 genes.
The model file names no subsystems; reactions are grouped by the subsystem or pathway that their identifiers have in BiGG, VMH, KEGG or MetaCyc, so a group may be only a fragment of its pathway.

- D-Erythrose 4-phosphate + H2O + Phosphoenolpyruvate => 2-Dehydro-3-deoxy-D-arabino-heptonate 7-phosphate + Phosphate in the cytosol. 3-deoxy-D-arabino-heptulosonate 7-phosphate synthetase (EC 2.5.1.54), encoded by aroX [BSU29750].
- 2-Dehydro-3-deoxy-D-arabino-heptonate 7-phosphate => 3-Dehydroquinate + Phosphate in the cytosol. 3-dehydroquinate synthase (EC 4.2.3.4), encoded by aroB [BSU22700].
- 3-Dehydroquinate => 3-Dehydroshikimate + H2O in the cytosol. 3-dehydroquinate dehydratase, irreversible (EC 4.2.1.10), encoded by aroC [BSU23080].
- 3-Dehydroshikimate + H+ + NADPH => NADP+ + Shikimate in the cytosol. Shikimate dehydrogenase (EC 1.1.1.25, 1.1.1.282), encoded by aroE [BSU25660].
- ATP + Shikimate => ADP + H+ + Shikimate 5-phosphate in the cytosol. Shikimate kinase (EC 2.7.1.71), encoded by aroK [BSU03150].
- Phosphoenolpyruvate + Shikimate 5-phosphate => 5-O-(1-Carboxyvinyl)-3-phosphoshikimate + Phosphate in the cytosol. 3-phosphoshikimate 1-carboxyvinyltransferase (EC 2.5.1.19), encoded by aroA [BSU22600].
- 5-O-(1-Carboxyvinyl)-3-phosphoshikimate => Chorismate + Phosphate in the cytosol. Chorismate synthase (EC 4.2.3.5), encoded by aroF [BSU22710].
- Chorismate => Prephenate in the cytosol. Chorismate mutase (EC 5.4.99.5), encoded by aroH [BSU22690] or thrR [BSU27910] or aroX [BSU29750].
- NAD+ + Prephenate => 3-(4-Hydroxyphenyl)pyruvate + CO2 + NADH in the cytosol. Prephenate dehydrogenase (EC 1.3.1.12), encoded by tyrA [BSU22610].
- 3-(4-Hydroxyphenyl)pyruvate + L-Glutamate => 2-Oxoglutarate + L-Tyrosine in the cytosol. Tyrosine transaminase (EC 2.6.1.57, 2.6.1.5, 2.6.1.9, 2.6.1.1), encoded by hisC [BSU22620] or hisH [BSU34890].
- H+ + Prephenate => CO2 + H2O + Phenylpyruvate in the cytosol. Prephenate dehydratase (EC 4.2.1.91, 4.2.1.51), encoded by pheA [BSU27900].
- L-Glutamate + Phenylpyruvate => 2-Oxoglutarate + L-Phenylalanine in the cytosol. Phenylalanine transaminase (EC 2.6.1.57, 2.6.1.5, 2.6.1.9, 2.6.1.1), encoded by hisC [BSU22620] or hisH [BSU34890].